Cardiolipin Biosynthesis CL(i-12:0/i-17:0/i-21:0/i-18:0) (SMP0052959, PW053867)

Organism: Homo sapiens
Category: Disease

Summary:
Cardiolipin (CL) is an important component of the inner mitochondrial membrane where it constitutes about 20% of the total lipid composition. It is essential for the optimal function of numerous enzymes that are involved in mitochondrial energy metabolism. (Wikipedia) Cardiolipin biosynthesis occurs mainly in the mitochondria, but there also exists an alternative synthesis route for CDP-diacylglycerol that takes place in the endoplasmic reticulum. This second route may supplement this pathway. All membrane-localized enzymes are coloured dark green in the image. First, dihydroxyacetone phosphate (or glycerone phosphate) from glycolysis is used by the cytosolic enzyme glycerol-3-phosphate dehydrogenase [NAD(+)] to synthesize sn-glycerol 3-phosphate. Second, the mitochondrial outer membrane enzyme glycerol-3-phosphate acyltransferase esterifies an acyl-group to the sn-1 position of sn-glycerol 3-phosphate to form 1-acyl-sn-glycerol 3-phosphate (lysophosphatidic acid or LPA). Third, the enzyme 1-acyl-sn-glycerol-3-phosphate acyltransferase converts LPA into phosphatidic acid (PA or 1,2-diacyl-sn-glycerol 3-phosphate) by esterifying an acyl-group to the sn-2 position of the glycerol backbone. PA is then transferred to the inner mitochondrial membrane to continue cardiolipin synthesis. Fourth, magnesium-dependent phosphatidate cytidylyltransferase catalyzes the conversion of PA into CDP-diacylglycerol. Fifth, CDP-diacylglycerol--glycerol-3-phosphate 3-phosphatidyltransferase synthesizes phosphatidylglycerophosphate (PGP). Sixth, phosphatidylglycerophosphatase and protein-tyrosine phosphatase dephosphorylates PGP to form phosphatidylglycerol (PG). Last, cardiolipin synthase catalyzes the synthesis of cardiolipin by transferring a phosphatidyl group from a second CDP-diacylglycerol to PG. It requires a divalent metal cation cofactor. Newly synthesized cardiolipins undergo remodeling, a process carried out by the enzyme tafazzin. A mutated tafazzin gene disrupts this post-synthetic remodeling and causes Barth syndrome (BTHS), an X-linked human disease (PMID: 16973164). BTHS patients seem to lack acyl specificity and consequently, many potential cardiolipin species can exist (PMID: 16226238).

Reactions:
1. NADH + Dihydroxyacetone phosphate + Hydrogen Ion => NAD + Glycerol 3-phosphate; catalyst: Glycerol-3-phosphate dehydrogenase [NAD(+)], cytoplasmic (GPD1)
2. Isododecanoyl-CoA + Glycerol 3-phosphate => Coenzyme A + LPA(i-12:0/0:0); catalyst: Glycerol-3-phosphate acyltransferase 1, mitochondrial (GPAM)
3. LPA(i-12:0/0:0) + Isoheptadecanoyl-CoA => Coenzyme A + PA(i-12:0/i-17:0); catalyst: 1-acyl-sn-glycerol-3-phosphate acyltransferase epsilon (AGPAT5)
4. Cytidine triphosphate + PA(i-12:0/i-17:0) => CDP-DG(i-12:0/i-17:0) + Pyrophosphate; catalyst: Phosphatidate cytidylyltransferase 2 (CDS2); EC 2.7.7.41
5. CDP-DG(i-12:0/i-17:0) + Glycerol 3-phosphate => Cytidine monophosphate + PGP(i-12:0/i-17:0); catalyst: CDP-diacylglycerol--glycerol-3-phosphate 3-phosphatidyltransferase, mitochondrial (PGS1); EC 2.7.8.5
6. PGP(i-12:0/i-17:0) + Water => PG(i-12:0/i-17:0) + Phosphate; catalyst: Phosphatidylglycerophosphatase and protein-tyrosine phosphatase 1 (PTPMT1)
7. PG(i-12:0/i-17:0) + CDP-DG(i-21:0/i-18:0) => Cytidine monophosphate + CL(i-12:0/i-17:0/i-21:0/i-18:0); catalyst: Cardiolipin synthase (CRLS1)

Linked pathways:
Glycolysis via Dihydroxyacetone phosphate

Proteins:
Phosphatidate cytidylyltransferase 2 (CDS2, O95674); Cardiolipin synthase (CRLS1, Q9UJA2); CDP-diacylglycerol--glycerol-3-phosphate 3-phosphatidyltransferase, mitochondrial (PGS1, Q32NB8); Glycerol-3-phosphate acyltransferase 1, mitochondrial (GPAM, Q9HCL2); Glycerol-3-phosphate dehydrogenase [NAD(+)], cytoplasmic (GPD1, P21695); Phosphatidylglycerophosphatase and protein-tyrosine phosphatase 1 (PTPMT1, Q8WUK0); 1-acyl-sn-glycerol-3-phosphate acyltransferase epsilon (AGPAT5, Q9NUQ2)

Metabolites:
CDP-DG(i-12:0/i-17:0); CDP-DG(i-21:0/i-18:0); CL(i-12:0/i-17:0/i-21:0/i-18:0); Coenzyme A; Cytidine monophosphate; Cytidine triphosphate; Dihydroxyacetone phosphate; Glycerol 3-phosphate; Hydrogen Ion; Isododecanoyl-CoA; Isoheptadecanoyl-CoA; LPA(i-12:0/0:0); NAD; NADH; PA(i-12:0/i-17:0); PG(i-12:0/i-17:0); PGP(i-12:0/i-17:0); Phosphate; Pyrophosphate; Water

References:
PMID 16678169, PMID 21173190, PMID 22409430, PMID 18238778, PMID 16460752, PMID 24549054, PMID 7772607, PMID 14702039, PMID 17974005